Reactions with no subsystem in Streptomyces avermitilis MA-4680 = NBRC 14893 (part 2 of 2)
Subsystem of KBase model GCF_000009765.2, a genome-scale metabolic model of Streptomyces avermitilis MA-4680 = NBRC 14893. It holds 196 reactions and 234 genes.

reaction | equation | compartment | EC | gene rule | PMID
rxn05368_c0: 8-methyl-3-oxo-decanoyl-ACP:NADP+ oxidoreductase | NADPH + H+ + 8-methyl-3-oxo-decanoyl-ACP ⇌ NADP + 8-methyl-3-hydroxy-decanoyl-ACP | cytosol | 1.1.1.0 | SAVERM_RS08550 and SAVERM_RS31600 and SAVERM_RS05035 and fabG and fabG and SAVERM_RS02680 and SAVERM_RS13040 and SAVERM_RS03835 and SAVERM_RS12465 and SAVERM_RS05165 | -
rxn05369_c0: 8-methyl-3-hydroxy-decanoyl-ACP hydro-lyase | 8-methyl-3-hydroxy-decanoyl-ACP → H2O + 8-methyl-trans-dec-2-enoyl-ACP | cytosol | 4.2.1.0 | - | -
rxn05435_c0: 8-methyl-trans-dec-2-enoyl-ACP:NAD+ oxidoreductase (A-specific) | NADH + H+ + 8-methyl-trans-dec-2-enoyl-ACP → NAD + 8-methyl-decanoyl-ACP | cytosol | 1.3.1.0 | SAVERM_RS18880 and fabI and fabI | -
rxn05371_c0: 8-methyl-decanoyl-ACP:malonyl-[acyl-carrier-protein] C-acyltransferase (decarboxylating) | Malonyl-acyl-carrierprotein- + 8-methyl-decanoyl-ACP → CO2 + ACP + 10-methyl-3-oxo-dodecanoyl-ACP | cytosol | 2.3.1.0 | SAVERM_RS18910 and SAVERM_RS15310 and SAVERM_RS18875 and SAVERM_RS18915 and SAVERM_RS11975 and fabF and SAVERM_RS11985 and SAVERM_RS09660 and SAVERM_RS03535 and SAVERM_RS18890 | -
rxn05372_c0: 10-methyl-3-oxo-dodecanoyl-ACP:NADP+ oxidoreductase | NADPH + H+ + 10-methyl-3-oxo-dodecanoyl-ACP ⇌ NADP + 10-methyl-3-hydroxy-dodecanoyl-ACP | cytosol | 1.1.1.0 | SAVERM_RS08550 and SAVERM_RS31600 and SAVERM_RS05035 and fabG and fabG and SAVERM_RS02680 and SAVERM_RS13040 and SAVERM_RS03835 and SAVERM_RS12465 and SAVERM_RS05165 | -
rxn05373_c0: 10-methyl-3-hydroxy-dodecanoyl-ACP hydro-lyase | 10-methyl-3-hydroxy-dodecanoyl-ACP → H2O + 10-methyl-trans-dodec-2-enoyl-ACP | cytosol | 4.2.1.0 | - | -
rxn05436_c0: 10-methyl-trans-dodec-2-enoyl-ACP:NAD+ oxidoreductase (A-specific) | NADH + H+ + 10-methyl-trans-dodec-2-enoyl-ACP → NAD + 10-methyl-dodecanoyl-ACP | cytosol | 1.3.1.0 | SAVERM_RS18880 and fabI and fabI | -
rxn05375_c0: 10-methyl-dodecanoyl-ACP:malonyl-[acyl-carrier-protein] C-acyltransferase (decarboxylating) | Malonyl-acyl-carrierprotein- + 10-methyl-dodecanoyl-ACP → CO2 + ACP + 12-methyl-3-oxo-tetra-decanoyl-ACP | cytosol | 2.3.1.0 | SAVERM_RS18910 and SAVERM_RS15310 and SAVERM_RS18875 and SAVERM_RS18915 and SAVERM_RS11975 and fabF and SAVERM_RS11985 and SAVERM_RS09660 and SAVERM_RS03535 and SAVERM_RS18890 | -
rxn05376_c0: 12-methyl-3-oxo-tetra-decanoyl-ACP:NADP+ oxidoreductase | NADPH + H+ + 12-methyl-3-oxo-tetra-decanoyl-ACP ⇌ NADP + 12-methyl-3-hydroxy-tetra-decanoyl-ACP | cytosol | 1.1.1.0 | SAVERM_RS08550 and SAVERM_RS31600 and SAVERM_RS05035 and fabG and fabG and SAVERM_RS02680 and SAVERM_RS13040 and SAVERM_RS03835 and SAVERM_RS12465 and SAVERM_RS05165 | -
rxn05377_c0: 12-methyl-3-hydroxy-tetra-decanoyl-ACP hydro-lyase | 12-methyl-3-hydroxy-tetra-decanoyl-ACP → H2O + 12-methyl-trans-tetra-dec-2-enoyl-ACP | cytosol | 4.2.1.0 | - | -
rxn05437_c0: 12-methyl-trans-tetra-dec-2-enoyl-ACP:NAD+ oxidoreductase (A-specific) | NADH + H+ + 12-methyl-trans-tetra-dec-2-enoyl-ACP → NAD + 12-methyl-tetra-decanoyl-ACP | cytosol | 1.3.1.0 | SAVERM_RS18880 and fabI and fabI | -
rxn05379_c0: 12-methyl-tetra-decanoyl-ACP:malonyl-[acyl-carrier-protein] C-acyltransferase (decarboxylating) | Malonyl-acyl-carrierprotein- + 12-methyl-tetra-decanoyl-ACP → CO2 + ACP + 14-methyl-3-oxo-hexa-decanoyl-ACP | cytosol | 2.3.1.0 | SAVERM_RS18910 and SAVERM_RS15310 and SAVERM_RS18875 and SAVERM_RS18915 and SAVERM_RS11975 and fabF and SAVERM_RS11985 and SAVERM_RS09660 and SAVERM_RS03535 and SAVERM_RS18890 | -
rxn05380_c0: 14-methyl-3-oxo-hexa-decanoyl-ACP:NADP+ oxidoreductase | NADPH + H+ + 14-methyl-3-oxo-hexa-decanoyl-ACP ⇌ NADP + 14-methyl-3-hydroxy-hexa-decanoyl-ACP | cytosol | 1.1.1.0 | SAVERM_RS08550 and SAVERM_RS31600 and SAVERM_RS05035 and fabG and fabG and SAVERM_RS02680 and SAVERM_RS13040 and SAVERM_RS03835 and SAVERM_RS12465 and SAVERM_RS05165 | -
rxn05381_c0: 14-methyl-3-hydroxy-hexa-decanoyl-ACP hydro-lyase | 14-methyl-3-hydroxy-hexa-decanoyl-ACP → H2O + 14-methyl-trans-hexa-dec-2-enoyl-ACP | cytosol | 4.2.1.0 | - | -
rxn05438_c0: 14-methyl-trans-hexa-dec-2-enoyl-ACP:NAD+ oxidoreductase (A-specific) | NADH + H+ + 14-methyl-trans-hexa-dec-2-enoyl-ACP → NAD + 14-methyl-hexa-decanoyl-ACP | cytosol | 1.3.1.0 | SAVERM_RS18880 and fabI and fabI | -
rxn00973_c0: citrate hydroxymutase | Citrate ⇌ Isocitrate | cytosol | 4.2.1.3 | acnA | -
rxn13783_c0: DNA replication | → DNA replication | cytosol | - | SAVERM_RS30945 and SAVERM_RS12735 and gyrA and topA and SAVERM_RS17905 and gyrB and SAVERM_RS23865 and SAVERM_RS12645 and SAVERM_RS35335 and SAVERM_RS33475 and SAVERM_RS36655 and ligA and ligD and dnaN and dnaG and SAVERM_RS22170 and smc and dnaE and dnaA and scpB and dnaN | -
rxn12008_c0: rxn12008 | Isopentenyldiphosphate + all-trans-Heptaprenyl diphosphate → PPi + H+ + Farnesylfarnesylgeraniol | cytosol | 2.5.1.- | SAVERM_RS25100 | -
rxn05028_c0: (E)-octaprenyl-diphosphate:isopentenyl-diphosphate octaprenyltranstransferase | Isopentenyldiphosphate + Farnesylfarnesylgeraniol → PPi + H+ + Solanesyl diphosphate | cytosol | 2.5.1.-, 2.5.1.84, 2.5.1.85 | SAVERM_RS25100 | -
rxn12637_c0: aminopeptidase | H2O + gly-asp-L ⇌ Glycine + L-Aspartate | cytosol | 3.4.13.18 | (map and map and map and map) or SAVERM_RS31045 or pepN | -
rxn12846_c0: Gly-Phe aminopeptidase | H2O + Gly-Phe ⇌ Glycine + L-Phenylalanine | cytosol | 3.4.11.2 | (map and map and map and map) or SAVERM_RS31045 or pepN | -
rxn12641_c0: aminopeptidase | H2O + L-alanylglycine ⇌ Glycine + L-Alanine | cytosol | 3.4.13.18 | (map and map and map and map) or SAVERM_RS31045 or pepN | -
rxn12847_c0: Gly-Try aminopeptidase | H2O + Gly-Tyr ⇌ Glycine + L-Tyrosine | cytosol | 3.4.11.2 | (map and map and map and map) or SAVERM_RS31045 or pepN | -
rxn12646_c0: aminopeptidase | H2O + Gly-Gln ⇌ Glycine + L-Glutamine | cytosol | 3.4.13.18 | (map and map and map and map) or SAVERM_RS31045 or pepN | -
rxn12844_c0: Gly-Cys aminopeptidase | H2O + Gly-Cys ⇌ Glycine + L-Cysteine | cytosol | 3.4.11.2 | (map and map and map and map) or SAVERM_RS31045 or pepN | -
rxn12634_c0: methionyl aminopeptidase | H2O + gly-glu-L ⇌ L-Glutamate + Glycine | cytosol | - | (map and map and map and map) or SAVERM_RS31045 or pepN | -
rxn01210_c0: 10-Formyltetrahydrofolate:L-glutamate ligase (ADP-forming) | ATP + L-Glutamate + 10-Formyltetrahydrofolate → ADP + Phosphate + H+ + 10-Formyl-THF-L-glutamate | cytosol | 6.3.2.12, 6.3.2.17 | folC | -
rxn12640_c0: methionyl aminopeptidase | H2O + ala-L-glu-L ⇌ L-Glutamate + L-Alanine | cytosol | - | (map and map and map and map) or SAVERM_RS31045 or pepN | -
rxn02339_c0: 4-Hydroxy-L-glutamate:2-oxoglutarate aminotransferase | 2-Oxoglutarate + 4-Hydroxy-L-glutamate ⇌ L-Glutamate + 4-Hydroxy-2-oxoglutarate | cytosol | 2.6.1.23 | pdxR and pdxR and SAVERM_RS25330 and SAVERM_RS35595 and SAVERM_RS34675 and pdxR | -
rxn02792_c0: gamma-glutamyltranspeptidase family protein | L-Glutamate + H+ + L-3-Cyanoalanine → H2O + CO2 + gamma-Glutamyl-3-aminopropiononitrile | cytosol | 2.3.2.2 | SAVERM_RS10215 and ggt | -
rxn11544_c0: Hydrogenobyrinate  <=> Hydrogenobyrinate a,c diamide | H2O + 2 ATP + 2 L-Glutamine + Hydrogenobyrinate ⇌ 2 ADP + PPi + 2 L-Glutamate + H+ + Hydrogenobyrinate diamide | cytosol | - | SAVERM_RS37140 | -
rxn12644_c0: methionyl aminopeptidase | H2O + ala-L-Thr-L ⇌ L-Alanine + L-Threonine | cytosol | - | (map and map and map and map) or SAVERM_RS31045 or pepN | -
rxn12639_c0: aminopeptidase | H2O + Ala-Gln ⇌ L-Alanine + L-Glutamine | cytosol | 3.4.13.18 | (map and map and map and map) or SAVERM_RS31045 or pepN | -
rxn12633_c0: aminopeptidase | H2O + ala-L-asp-L ⇌ L-Alanine + L-Aspartate | cytosol | 3.4.13.18 | (map and map and map and map) or SAVERM_RS31045 or pepN | -
rxn12642_c0: aminopeptidase | H2O + Ala-His ⇌ L-Alanine + L-Histidine | cytosol | 3.4.13.18 | (map and map and map and map) or SAVERM_RS31045 or pepN | -
rxn12636_c0: methionyl aminopeptidase | H2O + H+ + met-L-ala-L ⇌ L-Alanine + L-Methionine | cytosol | - | (map and map and map and map) or SAVERM_RS31045 or pepN | -
rxn12635_c0: aminopeptidase | H2O + Gly-Met ⇌ Glycine + L-Methionine | cytosol | 3.4.13.18 | (map and map and map and map) or SAVERM_RS31045 or pepN | -
rxn12845_c0: Gly-Leu aminopeptidase | H2O + Gly-Leu ⇌ Glycine + L-Leucine | cytosol | 3.4.11.2 | (map and map and map and map) or SAVERM_RS31045 or pepN | -
rxn12645_c0: methionyl aminopeptidase | H2O + gly-asn-L ⇌ Glycine + L-Asparagine | cytosol | - | (map and map and map and map) or SAVERM_RS31045 or pepN | -
rxn11944_c0: Methyltransferase | S-Adenosyl-L-methionine + Tetrahydropteroyltri-L-glutamate → S-Adenosyl-homocysteine + H+ + 5-Methyltetrahydropteroyltri-L-glutamate | cytosol | 2.1.1.- | metE | -
rxn10197_c0: TECA4S | H2O + 30 UDP-glucose + 30 UDP-N-acetyl-D-galactosamine ⇌ 30 UDP + 30 H+ + 30 UMP + tcam | cytosol | - | SAVERM_RS26200 and SAVERM_RS26270 | -
rxn10060_c0: NAD kinase (dTTP) | NAD + TTP ⇌ NADP + H+ + dTDP | cytosol | 2.7.1.23 | SAVERM_RS05665 and SAVERM_RS33410 | -
rxn12638_c0: methionyl aminopeptidase | H2O + gly-pro-L → Glycine + L-Proline | cytosol | - | (map and map and map and map) or SAVERM_RS31045 or pepN | -
rxn02268_c0: (S)-2-methylbutanoyl-CoA:oxygen 2,3-oxidoreductase | O2 + 2 2-Methylbutyryl-CoA → 2 H2O + 2 Tiglyl-CoA | cytosol | 1.3.99.2 | SAVERM_RS35545 and SAVERM_RS33915 and SAVERM_RS27255 and SAVERM_RS19965 and SAVERM_RS31885 and SAVERM_RS25920 and SAVERM_RS11945 | -
rxn05248_c0: FACOAL150(anteiso) | ATP + CoA + fa4 → PPi + AMP + fa4coa | cytosol | 6.2.1.3 | SAVERM_RS33975 and SAVERM_RS18845 and SAVERM_RS31265 and SAVERM_RS11925 and SAVERM_RS28705 and SAVERM_RS19665 and SAVERM_RS10680 and SAVERM_RS09750 and SAVERM_RS24865 and SAVERM_RS19845 and SAVERM_RS06010 and SAVERM_RS29525 | -
rxn05229_c0: NCAIR synthetase and NCAIR mutase | ATP + H2CO3 + AIR → ADP + Phosphate + H+ + 5'-Phosphoribosyl-4-carboxy-5-aminoimidazole | cytosol | - | purE and SAVERM_RS25895 | -
rxn10067_c0: FMN-dependent monooxygenase (hexanesulfonate) | O2 + FMNH2 + hexanesulfonate → H2O + FMN + H+ + Sulfite + hexanal | cytosol | - | SAVERM_RS08280 and SAVERM_RS19645 and SAVERM_RS34400 and SAVERM_RS06500 | -
rxn05902_c0: sulphite reductase | 3 H2O + H2S + 3 Oxidizedferredoxin ⇌ 6 H+ + Sulfite + 3 Reducedferredoxin | cytosol | 1.8.7.1 | SAVERM_RS11175 | -
rxn05450_c0: 14-methyl-trans-pentadec-2-enoyl-ACP:NAD+ oxidoreductase (A-specific) | NADH + H+ + 14-methyl-trans-pentadec-2-enoyl-ACP → NAD + 14-methyl-pentadecanoyl-ACP | cytosol | 1.3.1.0 | SAVERM_RS18880 and fabI and fabI | -
rxn09997_c0: 4-amino-5-hydroxymethyl-2-methylpyrimidine synthetase | H2O + AIR ⇌ 0.5 O2 + Phosphate + H+ + Glycolaldehyde + Toxopyrimidine | cytosol | - | thiC | -
rxn06673_c0: Acetyl-CoA:carbon-dioxide ligase (ADP-forming) | Acetyl-CoA + Carboxybiotin-carboxyl-carrier protein → Malonyl-CoA + Holo-[carboxylase] | cytosol | 6.4.1.2 | SAVERM_RS14095 and SAVERM_RS29520 and SAVERM_RS12040 and SAVERM_RS17245 | -
rxn05448_c0: 10-methyl-trans-undec-2-enoyl-ACP:NAD+ oxidoreductase (A-specific) | NADH + H+ + 10-methyl-trans-undec-2-enoyl-ACP → NAD + 10-methyl-undecanoyl-ACP | cytosol | 1.3.1.0 | SAVERM_RS18880 and fabI and fabI | -
rxn05425_c0: 10-methyl-undecanoyl-ACP:malonyl-[acyl-carrier-protein] C-acyltransferase (decarboxylating) | Malonyl-acyl-carrierprotein- + 10-methyl-undecanoyl-ACP → CO2 + ACP + 12-methyl-3-oxo-tridecanoyl-ACP | cytosol | 2.3.1.0 | SAVERM_RS18910 and SAVERM_RS15310 and SAVERM_RS18875 and SAVERM_RS18915 and SAVERM_RS11975 and fabF and SAVERM_RS11985 and SAVERM_RS09660 and SAVERM_RS03535 and SAVERM_RS18890 | -
rxn05426_c0: 12-methyl-3-oxo-tridecanoyl-ACP:NADP+ oxidoreductase | NADPH + H+ + 12-methyl-3-oxo-tridecanoyl-ACP ⇌ NADP + 12-methyl-3-hydroxy-tridecanoyl-ACP | cytosol | 1.1.1.0 | SAVERM_RS08550 and SAVERM_RS31600 and SAVERM_RS05035 and fabG and fabG and SAVERM_RS02680 and SAVERM_RS13040 and SAVERM_RS03835 and SAVERM_RS12465 and SAVERM_RS05165 | -
rxn05446_c0: 6-methyl-trans-hept-2-enoyl-ACP:NAD+ oxidoreductase (A-specific) | NADH + H+ + 6-methyl-trans-hept-2-enoyl-ACP → NAD + 6-methyl-heptanoyl-ACP | cytosol | 1.3.1.0 | SAVERM_RS18880 and fabI and fabI | -
rxn05417_c0: 6-methyl-heptanoyl-ACP:malonyl-[acyl-carrier-protein] C-acyltransferase (decarboxylating) | Malonyl-acyl-carrierprotein- + 6-methyl-heptanoyl-ACP → CO2 + ACP + 8-methyl-3-oxo-nonanoyl-ACP | cytosol | 2.3.1.0 | SAVERM_RS18910 and SAVERM_RS15310 and SAVERM_RS18875 and SAVERM_RS18915 and SAVERM_RS11975 and fabF and SAVERM_RS11985 and SAVERM_RS09660 and SAVERM_RS03535 and SAVERM_RS18890 | -
rxn05418_c0: 8-methyl-3-oxo-nonanoyl-ACP:NADP+ oxidoreductase | NADPH + H+ + 8-methyl-3-oxo-nonanoyl-ACP ⇌ NADP + 8-methyl-3-hydroxy-nonanoyl-ACP | cytosol | 1.1.1.0 | SAVERM_RS08550 and SAVERM_RS31600 and SAVERM_RS05035 and fabG and fabG and SAVERM_RS02680 and SAVERM_RS13040 and SAVERM_RS03835 and SAVERM_RS12465 and SAVERM_RS05165 | -
rxn09562_c0: guanylate kinase (GMP:dATP) | H+ + dATP + GMP ⇌ GDP + dADP | cytosol | - | gmk | -
rxn13784_c0: RNA transcription | → RNA transcription | cytosol | - | trmD and rnc and SAVERM_RS25375 and SAVERM_RS12750 and SAVERM_RS22225 and rpoB and SAVERM_RS29295 and SAVERM_RS02730 and SAVERM_RS25560 and nusA | -
rxn11684_c0: farnesyl-diphosphate:farnesyl-diphosphate farnesyltransferase (4,4'-diapophytoene forming) | 2 PPi + 2 H+ + Dehydrosqualene → 2 Farnesyldiphosphate | cytosol | 2.5.1.96 | hpnD | -
rxn09988_c0: alpha-N-arabinofuranosidase | 2 H2O + Arabinan → 3 L-Arabinose | cytosol | 3.2.1.55 | SAVERM_RS34695 and arfA | -
rxn00058_c0: Ferrocytochrome-c:oxygen oxidoreductase | O2 + 4 H+ + 4 Cytochrome c2+ ⇌ 2 H2O + 4 Cytochrome c3+ | cytosol | 1.7.2.1, 1.9.3.1 | ctaC or (ctaD and ctaD) or ctaE | -
rxn05735_c0: aldehyde dehydrogenase (aminoacetaldehyde, NAD) | H2O + NAD + Aminoacetaldehyde → NADH + Glycine + 2 H+ | cytosol | - | exaC and SAVERM_RS00380 and SAVERM_RS17320 and SAVERM_RS06420 | -
rxn12643_c0: aminopeptidase | H2O + Ala-Leu → L-Alanine + L-Leucine | cytosol | 3.4.13.18 | (map and map and map and map) or SAVERM_RS31045 or pepN | -
rxn05251_c0: FACOAL170(anteiso) | ATP + CoA + fa12 → PPi + AMP + fa12coa | cytosol | 6.2.1.3 | SAVERM_RS33975 and SAVERM_RS18845 and SAVERM_RS11925 and SAVERM_RS28705 and SAVERM_RS31265 and SAVERM_RS19665 and SAVERM_RS09750 and SAVERM_RS24865 and SAVERM_RS10680 and SAVERM_RS19845 and SAVERM_RS06010 and SAVERM_RS29525 | -
rxn13782_c0: Protein biosynthesis | → Protein biosynthesis | cytosol | - | gatA and rpmI and rpsI and rplS and rpsR and serS and rpmE and rpmC and rpsN and rpmJ and rpsR and rpsG and leuS and rplJ and rpsL and rplM and rpmA and rplW and rpsH and cysS and rplA and SAVERM_RS08335 and SAVERM_RS23980 and aspS and rpmG and rpsE and rpsC and rpsD and metG and rplV and rpsT and tyrS and nrtL and rplF and rpsJ and tilS and trpS and rplT and trpS and ileS and rpsO and argS and rplQ and SAVERM_RS25490 and rpsF and thrS and rpmB and rplO and rpsM and alaS and pheS and rplI and rpmG and rplD and rplN and rpmD and rplE and fmt and rpmF and rpsQ and hisS and rplL and SAVERM_RS28145 and rpsB and rplU and serS and rpmH and rpsS and pheT and gltX and gatB and rpmB and rplC and rpsP and rplX and gatC and rpsK and rplB and rplR and rplP | -
rxn08470_c0: FMNH2-dependent monooxygenase (butanesulfonate) | O2 + FMNH2 + butanesulfonate → H2O + FMN + H+ + Sulfite + Butanal | cytosol | 1.14.14.5 | SAVERM_RS08280 and SAVERM_RS19645 and SAVERM_RS34400 and SAVERM_RS06500 | -
rxn02187_c0: 2-Acetolactate methylmutase | ALCTT ⇌ 2-Oxo-3-hydroxyisovalerate | cytosol | 5.4.99.3 | ilvC | -
rxn05460_c0: 3-Oxooctodecanoyl-ACP:malonyl-[acyl-carrier-protein] C-acyltransferase (decarboxylating) | hexadecanoyl-acp + Malonyl-acyl-carrierprotein- → CO2 + ACP + 3-Oxooctodecanoyl-ACP | cytosol | 2.3.1.0 | SAVERM_RS18910 and SAVERM_RS15310 and SAVERM_RS18875 and SAVERM_RS18915 and SAVERM_RS11975 and fabF and SAVERM_RS11985 and SAVERM_RS09660 and SAVERM_RS03535 and SAVERM_RS18890 | -
rxn05461_c0: 3-Hydroxyoctodecanoyl-ACP:NADP+ oxidoreductase | NADPH + H+ + 3-Oxooctodecanoyl-ACP ⇌ NADP + 3-Hydroxyoctodecanoyl-ACP | cytosol | 1.1.1.0 | SAVERM_RS08550 and SAVERM_RS31600 and SAVERM_RS05035 and fabG and fabG and SAVERM_RS02680 and SAVERM_RS13040 and SAVERM_RS03835 and SAVERM_RS12465 and SAVERM_RS05165 | -
rxn04132_c0: rxn04132 | H2O + 5-Hydroxyisourate → CO2 + H+ + (R)-Allantoin | cytosol | - | - | -
rxn00559_c0: D-mannose-6-phosphate aldose-ketose-isomerase | D-mannose-6-phosphate ⇌ D-fructose-6-phosphate | cytosol | 5.3.1.8 | manA | -
rxn00547_c0: ATP:D-fructose 6-phosphotransferase | ATP + D-Fructose ⇌ ADP + H+ + D-fructose-6-phosphate | cytosol | 2.7.1.1, 2.7.1.4 | SAVERM_RS32345 and SAVERM_RS29435 | -
rxn00558_c0: D-glucose-6-phosphate aldose-ketose-isomerase | D-glucose-6-phosphate ⇌ D-fructose-6-phosphate | cytosol | 5.3.1.9 | pgi and pgi | -
rxn03932_c0: ATP:5-dehydro-2-deoxy-D-gluconate 6-phosphotransferase | ATP + DKH ⇌ ADP + H+ + DKHP | cytosol | - | iolC and iolB and iolC and iolB | -
rxn05247_c0: FACOAL140(ISO) | ATP + CoA + fa1 → PPi + AMP + fa1coa | cytosol | 6.2.1.3 | SAVERM_RS33975 and SAVERM_RS18845 and SAVERM_RS11925 and SAVERM_RS28705 and SAVERM_RS31265 and SAVERM_RS19665 and SAVERM_RS24865 and SAVERM_RS09750 and SAVERM_RS10680 and SAVERM_RS19845 and SAVERM_RS06010 and SAVERM_RS29525 | -
rxn09978_c0: beta-glucosidase (methyl-alpha-D-glucoside) | H2O + alpha-Methyl-D-glucoside ⇌ D-Glucose + Methanol | cytosol | 3.2.1.21 | SAVERM_RS25700 and SAVERM_RS27115 | -
rxn00223_c0: D-glucose aldose-ketose-isomerase | D-Glucose ⇌ D-Fructose | cytosol | 5.3.1.5 | xylA | -
rxn09979_c0: beta-glucosidase | H2O + beta-Methylglucoside ⇌ D-Glucose + Methanol | cytosol | 3.2.1.21 | SAVERM_RS25700 and SAVERM_RS27115 | -
rxn05445_c0: 4-methyl-trans-pent-2-enoyl-ACP:NAD+ oxidoreductase (A-specific) | NADH + H+ + 4-methyl-trans-pent-2-enoyl-ACP → NAD + 4-methyl-pentanoyl-ACP | cytosol | 1.3.1.0 | SAVERM_RS18880 and fabI and fabI | -
rxn05413_c0: 4-methyl-pentanoyl-ACP:malonyl-[acyl-carrier-protein] C-acyltransferase (decarboxylating) | Malonyl-acyl-carrierprotein- + 4-methyl-pentanoyl-ACP → CO2 + ACP + 6-methyl-3-oxo-heptanoyl-ACP | cytosol | 2.3.1.0 | SAVERM_RS18910 and SAVERM_RS15310 and SAVERM_RS18875 and SAVERM_RS18915 and SAVERM_RS11975 and fabF and SAVERM_RS11985 and SAVERM_RS09660 and SAVERM_RS03535 and SAVERM_RS18890 | -
rxn05414_c0: 6-methyl-3-oxo-heptanoyl-ACP:NADP+ oxidoreductase | NADPH + H+ + 6-methyl-3-oxo-heptanoyl-ACP ⇌ NADP + 6-methyl-3-hydroxy-heptanoyl-ACP | cytosol | 1.1.1.0 | SAVERM_RS08550 and SAVERM_RS31600 and SAVERM_RS05035 and fabG and fabG and SAVERM_RS02680 and SAVERM_RS13040 and SAVERM_RS03835 and SAVERM_RS12465 and SAVERM_RS05165 | -
rxn05449_c0: 12-methyl-trans-tridec-2-enoyl-ACP:NAD+ oxidoreductase (A-specific) | NADH + H+ + 12-methyl-trans-tridec-2-enoyl-ACP → NAD + 12-methyl-tridecanoyl-ACP | cytosol | 1.3.1.0 | SAVERM_RS18880 and fabI and fabI | -
rxn05429_c0: 12-methyl-tridecanoyl-ACP:malonyl-[acyl-carrier-protein] C-acyltransferase (decarboxylating) | Malonyl-acyl-carrierprotein- + 12-methyl-tridecanoyl-ACP → CO2 + ACP + 14-methyl-3-oxo-pentadecanoyl-ACP | cytosol | 2.3.1.0 | SAVERM_RS18910 and SAVERM_RS15310 and SAVERM_RS18875 and SAVERM_RS18915 and SAVERM_RS11975 and fabF and SAVERM_RS11985 and SAVERM_RS09660 and SAVERM_RS03535 and SAVERM_RS18890 | -
rxn05430_c0: 14-methyl-3-oxo-pentadecanoyl-ACP:NADP+ oxidoreductase | NADPH + H+ + 14-methyl-3-oxo-pentadecanoyl-ACP ⇌ NADP + 14-methyl-3-hydroxy-pentadecanoyl-ACP | cytosol | 1.1.1.0 | SAVERM_RS08550 and SAVERM_RS31600 and SAVERM_RS05035 and fabG and fabG and SAVERM_RS02680 and SAVERM_RS13040 and SAVERM_RS03835 and SAVERM_RS12465 and SAVERM_RS05165 | -
rxn03236_c0: 4a-hydroxytetrahydrobiopterin hydro-lyase | 4a-Hydroxytetrahydrobiopterin ⇌ H2O + Dihydrobiopterin | cytosol | 4.2.1.96 | SAVERM_RS09805 | -
rxn05252_c0: FACOAL170(ISO) | ATP + CoA + fa11 → PPi + AMP + fa11coa | cytosol | 6.2.1.3 | SAVERM_RS33975 and SAVERM_RS18845 and SAVERM_RS11925 and SAVERM_RS28705 and SAVERM_RS31265 and SAVERM_RS19665 and SAVERM_RS24865 and SAVERM_RS09750 and SAVERM_RS10680 and SAVERM_RS06010 and SAVERM_RS19845 and SAVERM_RS29525 | -
rxn05249_c0: FACOAL150(ISO) | ATP + CoA + fa3 → PPi + AMP + fa3coa | cytosol | 6.2.1.3 | SAVERM_RS33975 and SAVERM_RS18845 and SAVERM_RS11925 and SAVERM_RS28705 and SAVERM_RS31265 and SAVERM_RS19665 and SAVERM_RS24865 and SAVERM_RS09750 and SAVERM_RS10680 and SAVERM_RS06010 and SAVERM_RS19845 and SAVERM_RS29525 | -
rxn01241_c0: Dihydrolipoamide:NAD+ oxidoreductase | NAD + Dihydrolipoamide ⇌ NADH + H+ + Lipoamide | cytosol | 1.8.1.4 | lpdA or (lpdA and SAVERM_RS17285) | -
rxn00608_c0: 6-phospho-beta-D-glucosyl-(1->4)-D-glucose 6-phosphoglucohydrolase | H2O + cellobiose 6-phoshate → D-Glucose + D-glucose-6-phosphate | cytosol | 3.2.1.86 | SAVERM_RS09260 | -
rxn05447_c0: 8-methyl-trans-non-2-enoyl-ACP:NAD+ oxidoreductase (A-specific) | NADH + H+ + 8-methyl-trans-non-2-enoyl-ACP → NAD + 8-methyl-nonanoyl-ACP | cytosol | 1.3.1.0 | SAVERM_RS18880 and fabI and fabI | -
rxn05421_c0: 8-methyl-nonanoyl-ACP:malonyl-[acyl-carrier-protein] C-acyltransferase (decarboxylating) | Malonyl-acyl-carrierprotein- + 8-methyl-nonanoyl-ACP → CO2 + ACP + 10-methyl-3-oxo-undecanoyl-ACP | cytosol | 2.3.1.0 | SAVERM_RS18910 and SAVERM_RS15310 and SAVERM_RS18875 and SAVERM_RS18915 and SAVERM_RS11975 and fabF and SAVERM_RS11985 and SAVERM_RS09660 and SAVERM_RS03535 and SAVERM_RS18890 | -
rxn05422_c0: 10-methyl-3-oxo-undecanoyl-ACP:NADP+ oxidoreductase | NADPH + H+ + 10-methyl-3-oxo-undecanoyl-ACP ⇌ NADP + 10-methyl-3-hydroxy-undecanoyl-ACP | cytosol | 1.1.1.0 | SAVERM_RS08550 and SAVERM_RS31600 and SAVERM_RS05035 and fabG and fabG and SAVERM_RS02680 and SAVERM_RS13040 and SAVERM_RS03835 and SAVERM_RS12465 and SAVERM_RS05165 | -
rxn05740_c0: 1,4-alpha-glucan-branching enzyme | Phosphate + Glycogen ⇌ Glucose-1-phosphate + glycogen(n-1) | cytosol | - | SAVERM_RS14570 | -
rxn04133_c0: rxn04133 | H2O + 5-Hydroxyisourate → CO2 + H+ + Allantoin | cytosol | - | - | -
rxn01748_c0: Allantoin amidohydrolase | H2O + Allantoin ⇌ Allantoate | cytosol | 3.5.2.5 | allB | -
rxn01819_c0: Nomega,Nomega'-dimethyl-L-arginine dimethylamidohydrolase | H2O + NG,NG-Dimethyl-L-arginine → Citrulline + (CH3)2NH | cytosol | 3.5.3.18 | ddaH and ddaH | -
rxn00231_c0: Acetamide amidohydrolase | H2O + Acetamide → NH3 + Acetate | cytosol | 3.5.1.4 | SAVERM_RS07245 and SAVERM_RS22660 and SAVERM_RS10280 and SAVERM_RS10295 | -
rxn05464_c0: trans-Octodec-2-enoyl-ACP:NAD+ oxidoreductase (A-specific) | NADH + H+ + trans-Octodec-2-enoyl-ACP → NAD + Octodecanoyl-ACP | cytosol | 1.3.1.0 | SAVERM_RS18880 and fabI and fabI | -
rxn01923_c0: 2-Methylpropanoyl-CoA:oxygen 2,3-oxidoreductase | O2 + 2 Isobutyryl-CoA → 2 H2O + 2 Methacrylyl-CoA | cytosol | 1.3.99.2 | SAVERM_RS35545 and SAVERM_RS33915 and SAVERM_RS27255 and SAVERM_RS19965 and SAVERM_RS31885 and SAVERM_RS25920 and SAVERM_RS11945 | -
rxn10211_c0: palmitoyl-1-acylglycerol-3-phosphate O-acyltransferase | Palmitoyl-CoA + 1-hexadecanoyl-sn-glycerol 3-phosphate → CoA + 1,2-dihexadecanoyl-sn-glycerol 3-phosphate | cytosol | 2.3.1.51 | SAVERM_RS34830 and SAVERM_RS36530 and SAVERM_RS07890 and SAVERM_RS37535 and SAVERM_RS31320 and SAVERM_RS13955 | -
rxn12225_c0: 2-octaprenylphenol hydroxylase | O2 + 2 2-Octaprenylphenol → 2 2-Octaprenyl-6-hydroxyphenol | cytosol | - | - | -
rxn10336_c0: stearoyl-cardiolipin synthase | 2 Phosphatidylglycerol dioctadecanoyl → Glycerol + Stearoylcardiolipin (B. subtilis) | cytosol | - | - | -
rxn04675_c0: menaquinone biosynthesis protein-related | 2-Oxoglutarate + H+ + Isochorismate → CO2 + Pyruvate + SHCHC | cytosol | 2.5.1.64, 4.1.1.71, 4.1.3.- | - | -
rxn02185_c0: 2-Acetolactate pyruvate-lyase (carboxylating) | TPP + ALCTT ⇌ Pyruvate + 2-Hydroxyethyl-ThPP | cytosol | 2.2.1.6 | SAVERM_RS14240 and ilvN | -
rxn03194_c0: (S)-2-Aceto-2-hydroxybutanoate pyruvate-lyase (carboxylating) | 2-Oxobutyrate + 2-Hydroxyethyl-ThPP ⇌ TPP + 2-Aceto-2-hydroxybutanoate | cytosol | 2.2.1.6 | SAVERM_RS14240 and ilvN | -
rxn12224_c0: 2-octaprenyl-6-methoxyphenol hydroxylase | O2 + 2-Octaprenyl-6-methoxyphenol → H2O + 2-Octaprenyl-6-methoxy-1,4-benzoquinone | cytosol | - | - | -
rxn07438_c0: peptide-methionine:thioredoxin-disulfide S-oxidoreductase | H2O + trdox + Peptide-L-methionine ⇌ trdrd + Peptide-L-methionine (R)-S-oxide | cytosol | 1.8.4.12 | msrB | -
rxn09296_c0: hydrogen peroxide reductase (thioredoxin) | H2O2 + trdrd → 2 H2O + trdox | cytosol | 1.11.1.- | trxA and trxA and trxA and SAVERM_RS14610 | -